820.5511 (emmamglass/PATHGENN): Glycerolipid metabolism
Organism: Bacteroides uniformis
6 reactions and 16 genes.
The model file names no subsystems; reactions are grouped by the subsystem or pathway that their identifiers have in BiGG, VMH, KEGG or MetaCyc, so a group may be only a fragment of its pathway.
Gene identifiers with a prefix, such as psac:PSM36_3059, appear to be sequence matches in KEGG and can belong to other species.

1. Digalactosyl-diacylglycerol galactohydrolase (rxn15469_c), EC 3.2.1.22
   2,3-Di-O-acyl-1-O-(6-O-alpha-D-galactosyl-beta-D-galactosyl)-D- glycerol + H2O ⇌ MGDG + alpha-D-Galactose  (cytosol)
   Genes: psac:PSM36_3059 or bun:Bun01g_01040 or bcel:BcellWH2_00729 or rdp:RD2015_1133 or bun:Bun01g_23620

2. Phosphatidylglycerol:Membrane-Derived-Oligosaccharide-D-Glucose Glycerophosphotransferase (rxn06850_c), EC 2.7.8.20
   Diglucosyl-diacylglycerol + Phosphatidylglycerol ⇌ Glycerophosphoglycoglycerolipid + 1,2-Diacyl-sn-glycerol  (cytosol)
   Genes: pana:BBH88_17135 or bun:Bun01g_09860 or merd:EB233_23645

3. UDPglucose:1,2-diacylglycerol 3-D-glucosyltransferase (rxn06219_c), EC 2.4.1.157, 2.4.1.336
   UDP-glucose + 1,2-Diacyl-sn-glycerol ⇌ Glcbeta1->3acyl2Gro + UDP  (cytosol)
   Genes: ocy:OSSY52_22400 or sli:Slin_3861 or gob:Gobs_4704

4. Acyl-Coa:1,2-Diacyl-Sn-Glycerol O-Acyltransferase (rxn06145_c), EC 2.3.1.20
   Triglyceride + CoA ⇌ Acyl-CoA + 1,2-Diacyl-sn-glycerol  (cytosol)
   Genes: psuu:Psuf_090640

5. ATP:1,2-diacylglycerol 3-phosphotransferase (rxn06139_c), EC 2.7.1.107
   ATP + 1,2-Diacyl-sn-glycerol ⇌ ADP + H+ + 1,2-diacyl-sn-glycerol 3-phosphate  (cytosol)
   Genes: bun:Bun01g_28510 or bun:Bun01g_17650 or bun:Bun01g_27930

6. ATP:glycerol 3-phosphotransferase (rxn00615_c), EC 2.7.1.30
   ATP + Glycerol ⇌ ADP + H+ + Glycerol-3-phosphate  (cytosol)
   Genes: bhf:C3V43_10805

Genes: psac:PSM36_3059, bun:Bun01g_01040, bcel:BcellWH2_00729, rdp:RD2015_1133, bun:Bun01g_23620, pana:BBH88_17135, bun:Bun01g_09860, merd:EB233_23645, ocy:OSSY52_22400, sli:Slin_3861, gob:Gobs_4704, psuu:Psuf_090640, bun:Bun01g_28510, bun:Bun01g_17650, bun:Bun01g_27930, bhf:C3V43_10805